# De Novo Triacylglycerol Biosynthesis TG(20:4(5Z,8Z,11Z,14Z)/22:0/20:4(5Z,8Z,11Z,14Z)) (SMP0024766, PW025641)

Organism: Homo sapiens
Category: Metabolic

## Summary
A triglyceride (TG, triacylglycerol, TAG, or triacylglyceride) is an ester derived from glycerol and three fatty acids. Triglycerides are the main constituents of body fat in humans and other animals, as well as vegetable fat. They are also present in the blood to enable the bidirectional transference of adipose fat and blood glucose from the liver, and are a major component of human skin oils. (Wikipedia) De novo biosynthesis of triglycerides is also known as the phosphatidic acid pathway, and it is mainly associated with the liver and adipose tissue. All membrane-localized enzymes are coloured dark green in the image. First, dihydroxyacetone phosphate (or glycerone phosphate) from glycolysis is used by the cytosolic enzyme glycerol-3-phosphate dehydrogenase [NAD(+)] to synthesize sn-glycerol 3-phosphate. Second, the mitochondrial outer membrane enzyme glycerol-3-phosphate acyltransferase esterifies an acyl-group to the sn-1 position of sn-glycerol 3-phosphate to form 1-acyl-sn-glycerol 3-phosphate (lysophosphatidic acid or LPA). The next three steps are localized to the endoplasmic reticulum membrane. The enzyme 1-acyl-sn-glycerol-3-phosphate acyltransferase converts LPA into phosphatidic acid (1,2-diacyl-sn-glycerol 3-phosphate) by esterifying an acyl-group to the sn-2 position of the glycerol backbone. Next, magnesium-dependent phosphatidate phosphatase catalyzes the conversion of phosphatidic acid into diacylglycerol. Last, the enzyme diacylglycerol O-acyltransferase synthesizes triacylglycerol from diacylglycerol and a fatty acyl-CoA.

## Proteins
Glycerol-3-phosphate acyltransferase 1, mitochondrial (GPAM, Q9HCL2); Glycerol-3-phosphate dehydrogenase [NAD(+)], cytoplasmic (GPD1, P21695); 1-acyl-sn-glycerol-3-phosphate acyltransferase alpha (AGPAT1, Q99943); Diacylglycerol O-acyltransferase 1 (DGAT1, O75907); Phosphatidate phosphatase LPIN1 (LPIN1, Q14693)

## Metabolites
Arachidonyl-CoA; Coenzyme A; DG(20:4(5Z,8Z,11Z,14Z)/22:0/0:0); Dihydroxyacetone phosphate; Docosanoyl-CoA; Glycerol 3-phosphate; Hydrogen Ion; LPA(20:4(5Z,8Z,11Z,14Z)/0:0); NAD; NADH; PA(20:4(5Z,8Z,11Z,14Z)/22:0); Phosphate; TG(20:4(5Z,8Z,11Z,14Z)/22:0/20:4(5Z,8Z,11Z,14Z)); Water

## Reactions
1. NADH + Dihydroxyacetone phosphate + Hydrogen Ion => NAD + Glycerol 3-phosphate; enzyme: Glycerol-3-phosphate dehydrogenase [NAD(+)], cytoplasmic (GPD1)
2. Arachidonyl-CoA + Glycerol 3-phosphate => Coenzyme A + LPA(20:4(5Z,8Z,11Z,14Z)/0:0); enzyme: Glycerol-3-phosphate acyltransferase 1, mitochondrial (GPAM)
3. LPA(20:4(5Z,8Z,11Z,14Z)/0:0) + Docosanoyl-CoA => Coenzyme A + PA(20:4(5Z,8Z,11Z,14Z)/22:0); enzyme: 1-acyl-sn-glycerol-3-phosphate acyltransferase alpha (AGPAT1)
4. PA(20:4(5Z,8Z,11Z,14Z)/22:0) + Water => DG(20:4(5Z,8Z,11Z,14Z)/22:0/0:0) + Phosphate; enzyme: Phosphatidate phosphatase LPIN1 (LPIN1)
5. Arachidonyl-CoA + DG(20:4(5Z,8Z,11Z,14Z)/22:0/0:0) => Coenzyme A + TG(20:4(5Z,8Z,11Z,14Z)/22:0/20:4(5Z,8Z,11Z,14Z)); enzyme: Diacylglycerol O-acyltransferase 1 (DGAT1)

## Linked pathways
Glycolysis via Dihydroxyacetone phosphate

## References
PMID 18238778, PMID 21873652, PMID 16214399, PMID 8944226, PMID 24549054, PMID 7772607, PMID 14702039, PMID 17974005